229919.9 (emmamglass/ProbioticsAndWomensHealth): Selenocompound metabolism
Organism: Anaerolinea thermolimosa
8 reactions and 29 genes.
The model file names no subsystems; reactions are grouped by the subsystem or pathway that their identifiers have in BiGG, VMH, KEGG or MetaCyc, so a group may be only a fragment of its pathway.
Gene identifiers with a prefix, such as atm:ANT_16320, appear to be sequence matches in KEGG and can belong to other species.

reaction | equation | compartment | EC | gene rule | PMID
rxn03379_c: Selenocystathionine L-homocysteine-lyase (deaminating) | Selenocystathionine + H2O ⇌ Selenohomocysteine + NH3 + Pyruvate | cytosol | 4.4.1.8 | atm:ANT_16320 | -
rxn16206_c: 5-methyltetrahydropteroyltri-L-glutamate:L-selenohomocysteine Se-methyltransferase | 5-Methyltetrahydropteroyltri-L-glutamate + Selenohomocysteine ⇌ Tetrahydropteroyltri-L-glutamate + Selenomethionine | cytosol | 2.1.1.13, 2.1.1.14 | tta:Theth_0531 or psub:Pelsub_P1682 or meg:DKB62_00195 or rob:CK5_13380 or ate:Athe_2582 or atm:ANT_11960 or daa:AKL17_2636 | -
rxn03263_c: Selenomethionine methanethiol-lyase (deaminating) | Selenomethionine + H2O ⇌ Methaneselenol + NH3 + 2-Oxobutyrate | cytosol | 4.4.1.1, 4.4.1.11 | atm:ANT_30680 or cbi:CLJ_B0032 | -
rxn16213_c: methaneselenol:NADP+ oxidoreductase | Methylselenic acid + 2 NADPH + 3 H+ ⇌ Methaneselenol + 2 H2O + 2 NADP | cytosol | 1.8.1.9 | als:DJ013_04245 or git:C6V83_10585 or dvm:DvMF_2077 or fll:EI427_00450 or rhq:IM25_10240 or myn:MyAD_13165 or atm:ANT_17250 or mhad:B586_16720 | -
rxn32752_c: Hydrogen selenide:NADP+ oxidoreductase | Selenite + 3 NADPH + 4 H+ ⇌ 3 H2O + 3 NADP + Selenide | cytosol | 1.8.1.-, 1.8.1.9 | als:DJ013_04245 or git:C6V83_10585 or dvm:DvMF_2077 or fll:EI427_00450 or rhq:IM25_10240 or myn:MyAD_13165 or atm:ANT_17250 or mhad:B586_16720 | -
rxn27531_c: Selenide,Water Dikinase | Selenide + H2O + ATP ⇌ Selenophosphate + Phosphate + AMP + H+ | cytosol | 2.7.9.3 | mlq:ASQ50_01170 or atm:ANT_09430 | -
rxn35492_c: Selenocysteine synthase | L-Seryl-tRNA(Sec) + Selenophosphate ⇌ L-Selenocysteinyl-tRNA(Sec) + Phosphate + 2 H+ | cytosol | 2.9.1.1 | psub:Pelsub_P2236 | -
rxn23129_c: ATP:selenate adenylyltransferase | Selenate + ATP ⇌ PPi + Adenylylselenate | cytosol | 2.7.7.4 | rpb:RPB_1042 or oca:OCAR_7391 or brk:CWS35_01960 or gbm:Gbem_1629 or lse:F1C12_08755 or ica:Intca_1160 or pmob:HG718_01310 or malg:MALG_02854 | -